KBase model GCF_000008205.1: Alanine, aspartate and glutamate metabolism
Organism: Mesomycoplasma hyopneumoniae J
6 reactions.
The model file names no subsystems; reactions are grouped by the subsystem or pathway that their identifiers have in BiGG, VMH, KEGG or MetaCyc, so a group may be only a fragment of its pathway.

1. L-Glutamate:NAD+ oxidoreductase (deaminating) (rxn00182_c0), EC 1.4.1.2, 1.4.1.3, 1.4.1.4
   NADH + NH3 + 2-Oxoglutarate + H+ => H2O + NAD + L-Glutamate  (cytosol)

2. (S)-1-pyrroline-5-carboxylate:NAD+ oxidoreductase (rxn00503_c0), EC 1.5.1.12
   NADH + L-Glutamate + H+ => 2 H2O + NAD + 1-Pyrroline-5-carboxylate  (cytosol)

3. L-Alanine:NAD+ oxidoreductase (deaminating) (rxn00278_c0), EC 1.4.1.1
   NADH + NH3 + Pyruvate + H+ => H2O + NAD + L-Alanine  (cytosol)

4. L-aspartate 4-carboxy-lyase (L-alanine-forming) (rxn00279_c0), EC 4.1.1.12
   CO2 + L-Alanine => L-Aspartate + H+  (cytosol)

5. N-Carbamoyl-L-aspartate amidohydrolase (rxn00341_c0), EC 3.5.1.7
   CO2 + NH3 + L-Aspartate => H2O + 2 H+ + N-Carbamoyl-L-aspartate  (cytosol)

6. L-Alanine:glyoxylate aminotransferase (rxn00272_c0), EC 2.6.1.44
   Pyruvate + Glycine => L-Alanine + Glyoxalate  (cytosol)